One subsystem of Lactobacillus coryniformis subsp. torquens DSM 20004 = KCTC 3535 (Tjmoutinho/Lactobacillus), a genome-scale metabolic model of Loigolactobacillus coryniformis subsp. torquens DSM 20004 = KCTC 3535: 3 reactions and 2 genes.
The model file names no subsystems; reactions are grouped by the subsystem or pathway that their identifiers have in BiGG, VMH, KEGG or MetaCyc, so a group may be only a fragment of its pathway.

1. trans-2-Methyl-5-isopropylhexa-2,5-dienal dehydrogenase, EC 1.2.1.-
   H2O + NAD + trans-2-Methyl-5-isopropylhexa-2,5-dienal ⇌ NADH + 2 H+ + trans-2-Methyl-5-isopropylhexa-2,5-dienoic acid  (cytosol)
   Genes: 1423822_._7_._peg_._1169

2. cis-2-Methyl-5-isopropylhexa-2,5-dienal dehydrogenase, EC 1.2.1.-
   H2O + NAD + cis-2-Methyl-5-isopropylhexa-2,5-dienal ⇌ NADH + 2 H+ + cis-2-Methyl-5-isopropylhexa-2,5-dienoic acid  (cytosol)
   Genes: 1423822_._7_._peg_._1169

3. rxn04238, EC 3.7.1.-
   H2O + 4-Isopropenyl-2-oxy-cyclohexanecarboxyl-CoA ⇌ H+ + 3-Isopropenylpimelyl-CoA  (cytosol)
   Genes: 1423822_._7_._peg_._807

Subsystem: Limonene and pinene degradation